# Cardiolipin Biosynthesis CL(i-13:0/i-15:0/i-18:0/a-17:0)[rac] (PW449460)

Organism: Homo sapiens
Category: Metabolic

## Summary
Cardiolipin (CL) is an important component of the inner mitochondrial membrane where it constitutes about 20% of the total lipid composition. It is essential for the optimal function of numerous enzymes that are involved in mitochondrial energy metabolism (Wikipedia). Cardiolipin biosynthesis occurs mainly in the mitochondria, but there also exists an alternative synthesis route for CDP-diacylglycerol that takes place in the endoplasmic reticulum. This second route may supplement this pathway. All membrane-localized enzymes are coloured dark green in the image. First, dihydroxyacetone phosphate (or glycerone phosphate) from glycolysis is used by the cytosolic enzyme glycerol-3-phosphate dehydrogenase [NAD(+)] to synthesize sn-glycerol 3-phosphate. Second, the mitochondrial outer membrane enzyme glycerol-3-phosphate acyltransferase esterifies an acyl-group to the sn-1 position of sn-glycerol 3-phosphate to form 1-acyl-sn-glycerol 3-phosphate (lysophosphatidic acid or LPA). Third, the enzyme 1-acyl-sn-glycerol-3-phosphate acyltransferase converts LPA into phosphatidic acid (PA or 1,2-diacyl-sn-glycerol 3-phosphate) by esterifying an acyl-group to the sn-2 position of the glycerol backbone. PA is then transferred to the inner mitochondrial membrane to continue cardiolipin synthesis. Fourth, magnesium-dependent phosphatidate cytidylyltransferase catalyzes the conversion of PA into CDP-diacylglycerol. Fifth, CDP-diacylglycerol--glycerol-3-phosphate 3-phosphatidyltransferase synthesizes phosphatidylglycerophosphate (PGP). Sixth, phosphatidylglycerophosphatase and protein-tyrosine phosphatase dephosphorylates PGP to form phosphatidylglycerol (PG). Last, cardiolipin synthase catalyzes the synthesis of cardiolipin by transferring a phosphatidyl group from a second CDP-diacylglycerol to PG. It requires a divalent metal cation cofactor.

## Proteins
Glycerol-3-phosphate dehydrogenase [NAD(+)], cytoplasmic (GPD1, P21695); 1-Acyl-sn-glycerol-3-phosphate acyltransferase epsilon (AGPAT5, Q9NUQ2); Phosphatidate cytidylyltransferase 2 (CDS2, O95674); CDP-diacylglycerol--glycerol-3-phosphate 3-phosphatidyltransferase, mitochondrial (PGS1, Q32NB8); Phosphatidylglycerophosphatase and protein-tyrosine phosphatase 1 (PTPMT1, Q8WUK0); Cardiolipin synthase (CRLS1, Q9UJA2); Glycerol-3-phosphate acyltransferase

## Genes in the diagram
GPAM

## Metabolites
CDP-DG(i-13:0/i-15:0); CDP-DG(i-18:0/a-17:0); Coenzyme A; Cytidine monophosphate; Cytidine triphosphate; Dihydroxyacetone phosphate; Glycerol 3-phosphate; Hydrogen Ion; Isopentadecanoyl-CoA; Isotridecanoyl-CoA; LysoPA(i-13:0/0:0); NAD; NADH; PA(i-13:0/i-15:0); PG(16:0/16:0); PGP(i-13:0/i-15:0); Phosphate; Pyrophosphate; Water

## Reactions among these elements
1. Dihydroxyacetone phosphate + NADH => Glycerol 3-phosphate + NAD; enzyme: Glycerol-3-phosphate dehydrogenase [NAD(+)], cytoplasmic (GPD1)
2. Isotridecanoyl-CoA + Glycerol 3-phosphate => Coenzyme A + LysoPA(i-13:0/0:0); enzyme: Glycerol-3-phosphate acyltransferase (GPAM)
3. LysoPA(i-13:0/0:0) + Isopentadecanoyl-CoA => PA(i-13:0/i-15:0) + Coenzyme A; enzyme: 1-Acyl-sn-glycerol-3-phosphate acyltransferase epsilon (AGPAT5)
4. Cytidine triphosphate + PA(i-13:0/i-15:0) => Pyrophosphate + CDP-DG(i-13:0/i-15:0); enzyme: Phosphatidate cytidylyltransferase 2 (CDS2)
5. CDP-DG(i-13:0/i-15:0) + Glycerol 3-phosphate => PGP(i-13:0/i-15:0) + Cytidine monophosphate; enzyme: CDP-diacylglycerol--glycerol-3-phosphate 3-phosphatidyltransferase, mitochondrial (PGS1)

## References
PMID 16678169, PMID 21173190, PMID 22409430, PMID 16460752